Metabolic pathways - Erythrobacteraceae bacterium WH01K (part 4 of 4)
KEGG pathway ebk01100
Organism: Erythrobacteraceae bacterium WH01K (Prokaryotes > Bacteria > Alphaproteobacteria > unclassified Erythrobacteraceae)
Derived from the reference map by orthology, which does not show that the pathway is active here.
Only part of this genome's gene assignments is listed here.

Further reactions:
  Poly-beta-hydroxybutyrate <=> (R)-3-((R)-3-Hydroxybutanoyloxy)butanoate. Poly-beta-hydroxybutyrate + H2O <=> Poly[(R)-3-hydroxybutanoate]x + (R)-3-((R)-3-Hydroxybutanoyloxy)butanoate (R05118, EC 3.1.1.75). Catalysed by poly(3-hydroxybutyrate) depolymerase: phaZ (PF049_03210).
  Propanoyl-CoA <=> 2-Methylacetoacetyl-CoA. Propanoyl-CoA + Acetyl-CoA <=> CoA + 2-Methylacetoacetyl-CoA (R00927, EC 2.3.1.16). Catalysed by acetyl-CoA acyltransferase: PF049_05325.
  L-Glutamate <=> L-Glutamine. L-Glutamine + H2O <=> L-Glutamate + Ammonia (R00256, EC 3.5.1.2, 6.3.5.5). Catalysed by carbamoyl-phosphate synthase large subunit: carB; carbamoyl-phosphate synthase small subunit: carA; phosphoribosylformylglycinamidine synthase subunit PurQ / glutaminase: purQ.
  L-Glutamate <=> D-Glutamate (R00260, EC 5.1.1.3). Catalysed by glutamate racemase: murI (PF049_07825).
  2-Oxoglutarate <=> L-Glutamate. 2 L-Glutamate + NADP+ <=> L-Glutamine + 2-Oxoglutarate + NADPH + H+ (R00114, EC 1.4.1.13). Catalysed by glutamate synthase (NADPH) large chain: gltB.
  L-Glutamate <=> (S)-1-Pyrroline-5-carboxylate. (S)-1-Pyrroline-5-carboxylate + NAD+ + 2 H2O <=> L-Glutamate + NADH + H+ (R00707, EC 1.2.1.88). Catalysed by RHH-type transcriptional regulator, proline utilization regulon repressor / proline dehydrogenase / delta 1-pyrroline-5-carboxylate dehydrogenase: putA.
  L-erythro-4-Hydroxyglutamate <=> L-1-Pyrroline-3-hydroxy-5-carboxylate. L-1-Pyrroline-3-hydroxy-5-carboxylate + NAD+ + 2 H2O <=> L-erythro-4-Hydroxyglutamate + NADH + H+ (R04444, EC 1.2.1.88). Catalysed by RHH-type transcriptional regulator, proline utilization regulon repressor / proline dehydrogenase / delta 1-pyrroline-5-carboxylate dehydrogenase: putA.
  L-erythro-4-Hydroxyglutamate <=> L-1-Pyrroline-3-hydroxy-5-carboxylate. L-1-Pyrroline-3-hydroxy-5-carboxylate + NADP+ + 2 H2O <=> L-erythro-4-Hydroxyglutamate + NADPH + H+ (R04445, EC 1.2.1.88). Catalysed by RHH-type transcriptional regulator, proline utilization regulon repressor / proline dehydrogenase / delta 1-pyrroline-5-carboxylate dehydrogenase: putA.
  L-erythro-4-Hydroxyglutamate <=> L-4-Hydroxyglutamate semialdehyde. L-erythro-4-Hydroxyglutamate + NADH + H+ <=> L-4-Hydroxyglutamate semialdehyde + NAD+ + H2O (R05051, EC 1.2.1.88). Catalysed by RHH-type transcriptional regulator, proline utilization regulon repressor / proline dehydrogenase / delta 1-pyrroline-5-carboxylate dehydrogenase: putA.
  Acetate <=> Acetyl adenylate. ATP + Acetate <=> Diphosphate + Acetyl adenylate (R00316, EC 6.2.1.1). Catalysed by acetyl-CoA synthetase: acs.
  Acetyl adenylate <=> Acetyl-CoA. Acetyl adenylate + CoA <=> AMP + Acetyl-CoA (R00236, EC 6.2.1.1). Catalysed by acetyl-CoA synthetase: acs.
  Pyruvate <=> Acetyl-CoA. Pyruvate + CoA + NAD+ <=> Acetyl-CoA + CO2 + NADH + H+ (R00209, EC 1.2.1.104). Catalysed by pyruvate dehydrogenase E1 component subunit alpha: pdhA (PF049_09330); dihydrolipoyl dehydrogenase: lpdA.
  Pyruvate <=> L-Cysteine. L-Cysteine + H2O <=> Hydrogen sulfide + Pyruvate + Ammonia (R00782, EC 4.4.1.13). Catalysed by cysteine-S-conjugate beta-lyase: metC.
  L-Cystine <=> Thiocysteine. L-Cystine + H2O <=> Pyruvate + Ammonia + Thiocysteine (R02408, EC 4.4.1.13). Catalysed by cysteine-S-conjugate beta-lyase: metC.
  Pyruvate <=> Mercaptopyruvate. Mercaptopyruvate + Thioredoxin <=> Hydrogen sulfide + Pyruvate + Thioredoxin disulfide (R03105, EC 2.8.1.2). Catalysed by thiosulfate/3-mercaptopyruvate sulfurtransferase: PF049_05745.
  Phosphoenolpyruvate <=> Pyruvate. Nucleoside triphosphate + Pyruvate <=> NDP + Phosphoenolpyruvate (R02320, EC 2.7.1.40). Catalysed by pyruvate kinase: pyk.
  Oxaloacetate <=> L-Aspartate. L-Aspartate + H2O + Oxygen <=> Oxaloacetate + Ammonia + Hydrogen peroxide (R00357, EC 1.4.3.16). Catalysed by L-aspartate oxidase: nadB.
  2-Oxoglutarate <=> Succinyl-CoA. 2-Oxoglutarate + CoA + NAD+ <=> Succinyl-CoA + CO2 + NADH + H+ (R08549, EC 1.2.1.105). Catalysed by dihydrolipoyl dehydrogenase: lpdA; 2-oxoglutarate dehydrogenase E2 component (dihydrolipoamide succinyltransferase): odhB.
  D-Glutamate <=> D-Glutamine. D-Glutamine + H2O <=> D-Glutamate + Ammonia (R01579, EC 3.5.1.2). Catalysed by phosphoribosylformylglycinamidine synthase subunit PurQ / glutaminase: purQ.
  (S)-3-Hydroxyisobutyrate <=> (S)-Methylmalonate semialdehyde. (S)-3-Hydroxyisobutyrate + NAD+ <=> (S)-Methylmalonate semialdehyde + NADH + H+ (R05066, EC 1.1.1.31). Catalysed by 3-hydroxyisobutyrate dehydrogenase: mmsB (PF049_12950).
  2-Phenylacetamide <=> Phenylacetic acid. 2-Phenylacetamide + H2O <=> Phenylacetic acid + Ammonia (R02540, EC 3.5.1.4). Catalysed by amidase: PF049_10775.
  L-Phenylalanine <=> 2-Phenylacetamide. L-Phenylalanine + Oxygen <=> 2-Phenylacetamide + CO2 (R00698, EC 1.11.1.21). Catalysed by catalase-peroxidase: katG (PF049_13495).
  L-Phenylalanine <=> L-Tyrosine. Tetrahydrobiopterin + L-Phenylalanine + Oxygen <=> Dihydrobiopterin + L-Tyrosine + H2O (R01795, EC 1.14.16.1). Catalysed by phenylalanine-4-hydroxylase: phhA (PF049_03240).
  4-Hydroxyphenylacetate <=> 3,4-Dihydroxyphenylacetate. 4-Hydroxyphenylacetate + Oxygen + NADH + H+ <=> 3,4-Dihydroxyphenylacetate + NAD+ + H2O (R02698, EC 1.14.14.9). Catalysed by 4-hydroxyphenylacetate 3-hydroxylase, reductase component: PF049_00520.
  4-Coumaryl alcohol <=> p-Hydroxyphenyl lignin (R04007, EC 1.11.1.21). Catalysed by catalase-peroxidase: katG.
  Coniferyl alcohol <=> Guaiacyl lignin (R02596, EC 1.11.1.21). Catalysed by catalase-peroxidase: katG.
  Sinapyl alcohol <=> Syringyl lignin (R03919, EC 1.11.1.21). Catalysed by catalase-peroxidase: katG.
  Itaconate <=> Itaconyl-CoA. ATP + Itaconate + CoA <=> ADP + Orthophosphate + Itaconyl-CoA (R02404, EC 6.2.1.5). Catalysed by succinyl-CoA synthetase alpha subunit: sucD; succinyl-CoA synthetase beta subunit: sucC.
  GTP <=> GMP. GTP + H2O <=> GMP + Diphosphate (R00426, EC 3.6.1.9). Catalysed by nucleoside triphosphate diphosphatase: mazG.
  GDP <=> GTP. GTP + Pyruvate <=> GDP + Phosphoenolpyruvate (R00430, EC 2.7.1.40). Catalysed by pyruvate kinase: pyk.
  Xanthosine 5'-phosphate <=> Xanthosine. Xanthosine 5'-phosphate + H2O <=> Xanthosine + Orthophosphate (R02719, EC 3.1.3.5). Catalysed by 5'/3'-nucleotidase: surE.
  dGTP <=> dGMP. dGTP + H2O <=> dGMP + Diphosphate (R01855, EC 3.6.1.-). Catalysed by XTP/dITP diphosphohydrolase: rdgB (PF049_08990).
  Deoxyguanosine <=> dGMP. dGMP + H2O <=> Deoxyguanosine + Orthophosphate (R01968, EC 3.1.3.5). Catalysed by 5'/3'-nucleotidase: surE.
  Tetrahydrofolate <=> 10-Formyltetrahydrofolate. 10-Formyltetrahydrofolate + H2O <=> Formate + Tetrahydrofolate (R00944, EC 3.5.1.10). Catalysed by formyltetrahydrofolate deformylase: purU (PF049_00805).
  Tetrahydrofolate <=> 10-Formyltetrahydrofolate. L-Methionyl-tRNA + 10-Formyltetrahydrofolate <=> Tetrahydrofolate + N-Formylmethionyl-tRNA (R03940, EC 2.1.2.9). Catalysed by methionyl-tRNA formyltransferase: fmt (PF049_05870).
  Tetrahydrofolate <=> 5,10-Methenyltetrahydrofolate. 5'-Phosphoribosylglycinamide + 5,10-Methenyltetrahydrofolate + H2O <=> 5'-Phosphoribosyl-N-formylglycinamide + Tetrahydrofolate (R04326, EC 2.1.2.2). Catalysed by phosphoribosylglycinamide formyltransferase 1: purN.
  Thiosulfate <=> Sulfite. Thiosulfate + Cyanide ion <=> Sulfite + Thiocyanate (R01931, EC 2.8.1.1). Catalysed by thiosulfate/3-mercaptopyruvate sulfurtransferase: PF049_05745.
  ATP <=> AMP. ATP + H2O <=> AMP + Diphosphate (R00087, EC 3.6.1.9). Catalysed by nucleoside triphosphate diphosphatase: mazG.
  dATP <=> dADP. dATP + Pyruvate <=> dADP + Phosphoenolpyruvate (R01138, EC 2.7.1.40). Catalysed by pyruvate kinase: pyk.
  dAMP <=> Deoxyadenosine. dAMP + H2O <=> Deoxyadenosine + Orthophosphate (R02088, EC 3.1.3.5). Catalysed by 5'/3'-nucleotidase: surE.
  Dimethylallyl diphosphate <=> tRNA containing 6-isopentenyladenosine. Dimethylallyl diphosphate + tRNA adenine <=> Diphosphate + tRNA containing 6-isopentenyladenosine (R01122, EC 2.5.1.75). Catalysed by tRNA dimethylallyltransferase: miaA (PF049_08505).
  beta-D-Glucose <=> beta-D-Glucose 6-phosphate. ATP + beta-D-Glucose <=> ADP + beta-D-Glucose 6-phosphate (R01600, EC 2.7.1.2). Catalysed by glucokinase: glk.
  CTP <=> CMP. CTP + H2O <=> CMP + Diphosphate (R00515, EC 3.6.1.9). Catalysed by nucleoside triphosphate diphosphatase: mazG.
  CMP <=> Cytidine. CMP + H2O <=> Cytidine + Orthophosphate (R00511, EC 3.1.3.5). Catalysed by 5'/3'-nucleotidase: surE.
  CDP <=> CMP. ATP + CMP <=> ADP + CDP (R00512, EC 2.7.4.25). Catalysed by CMP/dCMP kinase: cmk (PF049_10310).
  dCTP <=> dUTP. dCTP + H2O <=> dUTP + Ammonia (R02325, EC 3.5.4.13). Catalysed by dCTP deaminase: dcd (PF049_03720).
  dUDP <=> dUMP. ATP + dUMP <=> ADP + dUDP (R02098, EC 2.7.4.9). Catalysed by dTMP kinase: tmk.
  Chitobiose <=> N-Acetyl-D-glucosamine. Chitobiose + H2O <=> 2 N-Acetyl-D-glucosamine (R00022, EC 3.2.1.52). Catalysed by beta-N-acetylhexosaminidase: nagZ (PF049_05430).
  Uroporphyrinogen I <=> Coproporphyrinogen I. Uroporphyrinogen I <=> Coproporphyrinogen I + 4 CO2 (R04972, EC 4.1.1.37). Catalysed by uroporphyrinogen decarboxylase: hemE.
  UMP <=> UTP. UTP + H2O <=> UMP + Diphosphate (R00662, EC 3.6.1.9). Catalysed by nucleoside triphosphate diphosphatase: mazG.
  UMP <=> Uridine. UMP + H2O <=> Uridine + Orthophosphate (R00963, EC 3.1.3.5). Catalysed by 5'/3'-nucleotidase: surE.
  Links Ubiquinol and Ubiquinone. 2 Ubiquinol + Oxygen + 4 H+ <=> 2 Ubiquinone + 2 H2O + 4 H+ (R11325, EC 7.1.1.7). Catalysed by cytochrome bd ubiquinol oxidase subunit II: cydB (PF049_00715).
  meso-2,6-Diaminoheptanedioate <=> UDP-N-acetylmuramoyl-L-alanyl-gamma-D-glutamyl-meso-2,6-diaminopimelate. ATP + UDP-N-acetylmuramoyl-L-alanyl-D-glutamate + meso-2,6-Diaminoheptanedioate <=> ADP + Orthophosphate + UDP-N-acetylmuramoyl-L-alanyl-gamma-D-glutamyl-meso-2,6-diaminopimelate (R02788, EC 6.3.2.13). Catalysed by UDP-N-acetylmuramoyl-L-alanyl-D-glutamate--2,6-diaminopimelate ligase: PF049_05610.
  UDP-N-acetylmuramoyl-L-alanyl-D-glutamyl-6-carboxy-L-lysyl-D-alanyl-D-alanine <=> Undecaprenyl-diphospho-N-acetylmuramoyl-L-alanyl-D-glutamyl-meso-2,6-diaminopimeloyl-D-alanyl-D-alanine. UDP-N-acetylmuramoyl-L-alanyl-D-glutamyl-6-carboxy-L-lysyl-D-alanyl-D-alanine + di-trans,poly-cis-Undecaprenyl phosphate <=> UMP + Undecaprenyl-diphospho-N-acetylmuramoyl-L-alanyl-D-glutamyl-meso-2,6-diaminopimeloyl-D-alanyl-D-alanine (R05630, EC 2.7.8.13). Catalysed by phospho-N-acetylmuramoyl-pentapeptide-transferase: mraY (PF049_05620).
  Undecaprenyl-diphospho-N-acetylmuramoyl-L-alanyl-D-glutamyl-meso-2,6-diaminopimeloyl-D-alanyl-D-alanine <=> Undecaprenyl-diphospho-N-acetylmuramoyl-(N-acetylglucosamine)-L-alanyl-D-glutamyl-meso-2,6-diaminopimeloyl-D-alanyl-D-alanine. Undecaprenyl-diphospho-N-acetylmuramoyl-L-alanyl-D-glutamyl-meso-2,6-diaminopimeloyl-D-alanyl-D-alanine + UDP-N-acetyl-alpha-D-glucosamine <=> Undecaprenyl-diphospho-N-acetylmuramoyl-(N-acetylglucosamine)-L-alanyl-D-glutamyl-meso-2,6-diaminopimeloyl-D-alanyl-D-alanine + UDP (R05032, EC 2.4.1.227). Catalysed by UDP-N-acetylglucosamine--N-acetylmuramyl-(pentapeptide) pyrophosphoryl-undecaprenol N-acetylglucosamine transferase: murG (PF049_05635).
  UDP-glucose <=> D-Glucose 1-phosphate. UDP-glucose + H2O <=> UMP + D-Glucose 1-phosphate (R00287, EC 3.6.1.9). Catalysed by nucleoside triphosphate diphosphatase: mazG.
  Sucrose <=> D-Glucose + D-Fructose. Sucrose + H2O <=> D-Fructose + D-Glucose (R00801, EC 3.2.1.20). Catalysed by alpha-glucosidase: PF049_11910.
  alpha,alpha'-Trehalose 6-phosphate <=> alpha,alpha-Trehalose. alpha,alpha'-Trehalose 6-phosphate + H2O <=> alpha,alpha-Trehalose + Orthophosphate (R02778, EC 3.1.3.12). Catalysed by trehalose 6-phosphate phosphatase: otsB (PF049_07740).
  (Indol-3-yl)acetamide <=> Indole-3-acetate. (Indol-3-yl)acetamide + H2O <=> Indole-3-acetate + Ammonia (R03096, EC 3.5.1.4). Catalysed by amidase: PF049_10775.
  L-Formylkynurenine <=> Formylanthranilate. L-Formylkynurenine + H2O <=> Formylanthranilate + L-Alanine (R03936, EC 3.7.1.3). Catalysed by kynureninase: kynU.
  Formylanthranilate <=> Anthranilate. Formylanthranilate + H2O <=> Formate + Anthranilate (R00988, EC 3.5.1.9). Catalysed by arylformamidase: kynB.
  Anthranilate <=> L-Kynurenine. L-Kynurenine + H2O <=> Anthranilate + L-Alanine (R00987, EC 3.7.1.3). Catalysed by kynureninase: kynU.
  3-Hydroxyanthranilate <=> Cinnavalininate. 2 3-Hydroxyanthranilate + 4 Oxygen <=> Cinnavalininate + 2 Superoxide + 2 Hydrogen peroxide + 2 H+ (R02670, EC 1.11.1.21, 1.11.1.6). Catalysed by catalase: PF049_13500; catalase-peroxidase: katG.
  Nicotinate D-ribonucleotide <=> Deamino-NAD+. Deamino-NAD+ + H2O <=> AMP + Nicotinate D-ribonucleotide (R03004, EC 3.6.1.22, 3.6.1.9). Catalysed by NAD+ diphosphatase: nudC (PF049_11290); nucleoside triphosphate diphosphatase: mazG.
  Nicotinate D-ribonucleotide <=> Nicotinate D-ribonucleoside. Nicotinate D-ribonucleotide + H2O <=> Nicotinate D-ribonucleoside + Orthophosphate (R03346, EC 3.1.3.5). Catalysed by 5'/3'-nucleotidase: surE.
  dGDP <=> dGTP. dGTP + Pyruvate <=> dGDP + Phosphoenolpyruvate (R01858, EC 2.7.1.40). Catalysed by pyruvate kinase: pyk.
  dGDP <=> dGMP. ATP + dGMP <=> ADP + dGDP (R02090, EC 2.7.4.8). Catalysed by guanylate kinase: gmk.
  dCDP <=> dCMP. ATP + dCMP <=> ADP + dCDP (R01665, EC 2.7.4.25). Catalysed by CMP/dCMP kinase: cmk.
  L-Alanine <=> Pyruvate. L-Alanine + NAD+ + H2O <=> Pyruvate + Ammonia + NADH + H+ (R00396, EC 1.4.1.1). Catalysed by alanine dehydrogenase: ald (PF049_03390).
  L-Alanine <=> D-Alanine (R00401, EC 5.1.1.1). Catalysed by alanine racemase: alr (PF049_09065).
  4-Guanidinobutanamide <=> 4-Guanidinobutanoate. 4-Guanidinobutanamide + H2O <=> 4-Guanidinobutanoate + Ammonia (R03180, EC 3.5.1.4). Catalysed by amidase: PF049_10775.
  Indole <=> L-Tryptophan. L-Serine + Indole <=> L-Tryptophan + H2O (R00674, EC 4.2.1.20). Catalysed by tryptophan synthase alpha chain: trpA.
  2-Dehydro-3-deoxy-D-gluconate <=> (4S)-4,6-Dihydroxy-2,5-dioxohexanoate. 2-Dehydro-3-deoxy-D-gluconate + NAD+ <=> (4S)-4,6-Dihydroxy-2,5-dioxohexanoate + NADH + H+ (R01542, EC 1.1.1.127). Catalysed by 2-dehydro-3-deoxy-D-gluconate 5-dehydrogenase: kduD (PF049_02725).
  O-Phospho-L-serine <=> L-Cysteine. O-Phospho-L-serine + Hydrogen sulfide <=> L-Cysteine + Orthophosphate (R07274, EC 2.5.1.47). Catalysed by cysteine synthase: PF049_05575.
  dTTP <=> dTMP. dTTP + H2O <=> dTMP + Diphosphate (R11323, EC 3.6.1.9). Catalysed by nucleoside triphosphate diphosphatase: mazG.
  Thymidine <=> dTMP. dTMP + H2O <=> Thymidine + Orthophosphate (R01569, EC 3.1.3.5). Catalysed by 5'/3'-nucleotidase: surE.
  7,8-Diaminononanoate <=> 8-Amino-7-(carboxyamino)nonanoate. 7,8-Diaminononanoate + CO2 <=> 8-Amino-7-(carboxyamino)nonanoate (R12933, EC 6.3.3.3). Catalysed by dethiobiotin synthetase: bioD.
  3-Hydroxypimeloyl-CoA <=> 3-Oxopimeloyl-CoA. 3-Hydroxypimeloyl-CoA + NAD+ <=> 3-Oxopimeloyl-CoA + NADH + H+ (R05305, EC 1.1.1.35). Catalysed by 3-hydroxyacyl-CoA dehydrogenase: PF049_04600.
  3-Oxopimeloyl-CoA <=> Glutaryl-CoA. 3-Oxopimeloyl-CoA + CoA <=> Glutaryl-CoA + Acetyl-CoA (R05586, EC 2.3.1.16). Catalysed by acetyl-CoA acyltransferase: PF049_05325.
  Biotin <=> Biotinyl-5'-AMP. ATP + Biotin <=> Diphosphate + Biotinyl-5'-AMP (R01074, EC 6.3.4.15). Catalysed by BirA family transcriptional regulator, biotin operon repressor / biotin---[acetyl-CoA-carboxylase] ligase: PF049_09515.
  Biotinyl-5'-AMP <=> Holo-[carboxylase]. Biotinyl-5'-AMP + Apo-[carboxylase] <=> AMP + Holo-[carboxylase] (R05145, EC 6.3.4.15). Catalysed by BirA family transcriptional regulator, biotin operon repressor / biotin---[acetyl-CoA-carboxylase] ligase: PF049_09515.
  Maltose <=> D-Glucose. Maltose + H2O <=> 2 D-Glucose (R00028, EC 3.2.1.20). Catalysed by alpha-glucosidase: PF049_11910.
  Tetrahydrobiopterin <=> 4a-Hydroxytetrahydrobiopterin. L-Phenylalanine + Tetrahydrobiopterin + Oxygen <=> L-Tyrosine + 4a-Hydroxytetrahydrobiopterin (R07211, EC 1.14.16.1). Catalysed by phenylalanine-4-hydroxylase: phhA.
  3-Dehydrosphinganine <=> Oxidized ceramide. 3-Dehydrosphinganine + Acyl-CoA <=> Oxidized ceramide + CoA (R13552, EC 2.3.1.-). Catalysed by bacterial ceramide synthase: PF049_13265.
  S-Formylglutathione <=> Formate. S-Formylglutathione + H2O <=> Formate + Glutathione (R00527, EC 3.1.2.12). Catalysed by S-formylglutathione hydrolase: fghA (PF049_03930).
  Propanoate <=> Propanoyl-CoA. ATP + Propanoate + CoA <=> AMP + Diphosphate + Propanoyl-CoA (R00925, EC 6.2.1.1). Catalysed by acetyl-CoA synthetase: acs.
  N-Carbamoylputrescine <=> Putrescine. N-Carbamoylputrescine + H2O <=> Putrescine + CO2 + Ammonia (R01152, EC 3.5.1.53). Catalysed by N-carbamoylputrescine amidase: aguB (PF049_04025).
  5-Hydroxy-N-formylkynurenine <=> 5-Hydroxykynurenine. 5-Hydroxy-N-formylkynurenine + H2O <=> 5-Hydroxykynurenine + Formate (R04911, EC 3.5.1.9). Catalysed by arylformamidase: kynB.
  L-Glutamate 5-semialdehyde <=> L-Glutamate. L-Glutamate 5-semialdehyde + NAD+ + H2O <=> L-Glutamate + NADH + H+ (R00245, EC 1.2.1.88). Catalysed by RHH-type transcriptional regulator, proline utilization regulon repressor / proline dehydrogenase / delta 1-pyrroline-5-carboxylate dehydrogenase: putA.
  sn-Glycerol 3-phosphate <=> 1-Acyl-sn-glycerol 3-phosphate. Acyl phosphate + sn-Glycerol 3-phosphate <=> 1-Acyl-sn-glycerol 3-phosphate + Orthophosphate (R12241, EC 2.3.1.275). Catalysed by acyl phosphate:glycerol-3-phosphate acyltransferase: plsY (PF049_07830).
  CDP-diacylglycerol <=> Phosphatidylglycerophosphate. CDP-diacylglycerol + sn-Glycerol 3-phosphate <=> CMP + Phosphatidylglycerophosphate (R01801, EC 2.7.8.5). Catalysed by CDP-diacylglycerol---glycerol-3-phosphate 3-phosphatidyltransferase: pgsA (PF049_07065).
  D-Glucose 6-phosphate <=> D-Glucose. ATP + D-Glucose <=> ADP + D-Glucose 6-phosphate (R00299, EC 2.7.1.2). Catalysed by glucokinase: glk.
  D-Glucose 6-phosphate <=> D-Fructose 6-phosphate (R00771, EC 5.3.1.9). Catalysed by glucose-6-phosphate isomerase: pgi.
  Glutathione <=> Cys-Gly. Glutathione + H2O <=> Cys-Gly + L-Glutamate (R00494, EC 3.4.19.13). Catalysed by gamma-glutamyltranspeptidase / glutathione hydrolase: ggt (PF049_02320).
  Cys-Gly <=> Glycine + L-Cysteine. Cys-Gly + H2O <=> L-Cysteine + Glycine (R00899, EC 3.4.11.2). Catalysed by aminopeptidase N: pepN (PF049_01635).
  Glutathione <=> (5-L-Glutamyl)-L-amino acid. Glutathione + L-Amino acid <=> Cys-Gly + (5-L-Glutamyl)-L-amino acid (R01262, EC 2.3.2.2). Catalysed by gamma-glutamyltranspeptidase / glutathione hydrolase: ggt.
  R-S-Glutathione <=> R-S-Cysteinylglycine. R-S-Glutathione + H2O <=> R-S-Cysteinylglycine + L-Glutamate (R03916, EC 2.3.2.2). Catalysed by gamma-glutamyltranspeptidase / glutathione hydrolase: ggt.
  R-S-Cysteinylglycine <=> S-Substituted L-cysteine. R-S-Cysteinylglycine + H2O <=> S-Substituted L-cysteine + Glycine (R04951, EC 3.4.11.2). Catalysed by aminopeptidase N: pepN.
  Glutathione disulfide <=> Glutathione. Hydrogen peroxide + 2 Glutathione <=> Glutathione disulfide + 2 H2O (R00274, EC 1.11.1.9). Catalysed by glutathione peroxidase: PF049_09855.
  Peptide <=> L-Proline. Peptide + H2O <=> L-Proline + Peptide (R00135, EC 3.4.11.5). Catalysed by proline iminopeptidase: pip (PF049_09425).
  4-Hydroxy-2-oxoglutarate <=> Glyoxylate. 4-Hydroxy-2-oxoglutarate <=> Pyruvate + Glyoxylate (R00470, EC 4.1.3.42). Catalysed by 2-dehydro-3-deoxyphosphogluconate aldolase / (4S)-4-hydroxy-2-oxoglutarate aldolase: eda.
  ITP <=> IMP. ITP + H2O <=> IMP + Diphosphate (R00720, EC 3.6.1.66). Catalysed by XTP/dITP diphosphohydrolase: rdgB; nucleoside triphosphate diphosphatase: mazG.
  ITP <=> IDP. ATP + IDP <=> ADP + ITP (R00722, EC 2.7.4.6). Catalysed by nucleoside-diphosphate kinase: ndk.
  Sucrose 6'-phosphate <=> UDP-glucose. UDP-glucose + D-Fructose 6-phosphate <=> UDP + Sucrose 6'-phosphate (R00766, EC 2.4.1.14). Catalysed by sucrose-phosphate synthase: PF049_13105.
  Acyl-[acyl-carrier protein] <=> trans-2,3-Dehydroacyl-[acyl-carrier protein]. Acyl-[acyl-carrier protein] + NADP+ <=> trans-2,3-Dehydroacyl-[acyl-carrier protein] + NADPH + H+ (R01404, EC 1.3.1.10). Catalysed by enoyl-[acyl-carrier protein] reductase I: fabI.
  Deoxycytidine <=> dCMP. dCMP + H2O <=> Deoxycytidine + Orthophosphate (R01664, EC 3.1.3.5). Catalysed by 5'/3'-nucleotidase: surE.
  Nicotinamide-beta-riboside <=> Nicotinamide D-ribonucleotide. Nicotinamide D-ribonucleotide + H2O <=> Nicotinamide-beta-riboside + Orthophosphate (R02323, EC 3.1.3.5). Catalysed by 5'/3'-nucleotidase: surE.
  Nicotinamide D-ribonucleotide <=> NAD+. NAD+ + H2O <=> AMP + Nicotinamide D-ribonucleotide (R00103, EC 3.6.1.22, 3.6.1.9). Catalysed by NAD+ diphosphatase: nudC; nucleoside triphosphate diphosphatase: mazG.
  Deoxyuridine <=> dUMP. dUMP + H2O <=> Deoxyuridine + Orthophosphate (R02102, EC 3.1.3.5). Catalysed by 5'/3'-nucleotidase: surE.
  beta-D-Fructose 6-phosphate <=> alpha-D-Glucose 6-phosphate. alpha-D-Glucose 6-phosphate <=> beta-D-Fructose 6-phosphate (R02740, EC 5.3.1.9). Catalysed by glucose-6-phosphate isomerase: pgi.
  (3R)-3-Hydroxyacyl-[acyl-carrier protein] <=> trans-2,3-Dehydroacyl-[acyl-carrier protein]. (3R)-3-Hydroxyacyl-[acyl-carrier protein] <=> trans-2,3-Dehydroacyl-[acyl-carrier protein] + H2O (R10208, EC 4.2.1.59). Catalysed by 3-hydroxyacyl-[acyl-carrier-protein] dehydratase: fabZ.
  UDP-N-acetylmuramoyl-L-alanine <=> UDP-N-acetylmuramoyl-L-alanyl-D-glutamate. ATP + UDP-N-acetylmuramoyl-L-alanine + D-Glutamate <=> ADP + Orthophosphate + UDP-N-acetylmuramoyl-L-alanyl-D-glutamate (R02783, EC 6.3.2.9). Catalysed by UDP-N-acetylmuramoylalanine--D-glutamate ligase: murD (PF049_05625).
  UDPMurNAc(oyl-L-Ala-D-gamma-Glu-L-Lys-D-Ala-D-Ala) <=> MurAc(oyl-L-Ala-D-gamma-Glu-L-Lys-D-Ala-D-Ala)-diphospho-undecaprenol. UDPMurNAc(oyl-L-Ala-D-gamma-Glu-L-Lys-D-Ala-D-Ala) + di-trans,poly-cis-Undecaprenyl phosphate <=> UMP + MurAc(oyl-L-Ala-D-gamma-Glu-L-Lys-D-Ala-D-Ala)-diphospho-undecaprenol (R05629, EC 2.7.8.13). Catalysed by phospho-N-acetylmuramoyl-pentapeptide-transferase: mraY.
  MurAc(oyl-L-Ala-D-gamma-Glu-L-Lys-D-Ala-D-Ala)-diphospho-undecaprenol <=> Undecaprenyl-diphospho-N-acetylmuramoyl-(N-acetylglucosamine)-L-alanyl-gamma-D-glutamyl-L-lysyl-D-alanyl-D-alanine. MurAc(oyl-L-Ala-D-gamma-Glu-L-Lys-D-Ala-D-Ala)-diphospho-undecaprenol + UDP-N-acetyl-alpha-D-glucosamine <=> Undecaprenyl-diphospho-N-acetylmuramoyl-(N-acetylglucosamine)-L-alanyl-gamma-D-glutamyl-L-lysyl-D-alanyl-D-alanine + UDP (R05662, EC 2.4.1.227). Catalysed by UDP-N-acetylglucosamine--N-acetylmuramyl-(pentapeptide) pyrophosphoryl-undecaprenol N-acetylglucosamine transferase: murG.
  XTP <=> Xanthosine 5'-phosphate. XTP + H2O <=> Xanthosine 5'-phosphate + Diphosphate (R02720, EC 3.6.1.66). Catalysed by XTP/dITP diphosphohydrolase: rdgB.
  3'-AMP <=> Adenosine. 3'-AMP + H2O <=> Adenosine + Orthophosphate (R01562, EC 3.1.3.6). Catalysed by 5'/3'-nucleotidase: surE.
  3'-UMP <=> Uridine. 3'-UMP + H2O <=> Uridine + Orthophosphate (R01877, EC 3.1.3.6). Catalysed by 5'/3'-nucleotidase: surE.
  Carbamate <=> Carbamoyl phosphate. ATP + Carbamate <=> ADP + Carbamoyl phosphate (R01395, EC 6.3.5.5). Catalysed by carbamoyl-phosphate synthase large subunit: carB; carbamoyl-phosphate synthase small subunit: carA.
  D-Allose 6-phosphate <=> D-Allulose 6-phosphate (R09030, EC 5.3.1.6). Catalysed by ribose 5-phosphate isomerase B: rpiB.
  Glutaminyl-tRNA <=> L-Glutamyl-tRNA(Gln). Glutaminyl-tRNA + L-Glutamate + Orthophosphate + ADP <=> L-Glutamyl-tRNA(Gln) + L-Glutamine + ATP + H2O (R03905, EC 6.3.5.7). Catalysed by aspartyl-tRNA(Asn)/glutamyl-tRNA(Gln) amidotransferase subunit A: gatA (PF049_05275); aspartyl-tRNA(Asn)/glutamyl-tRNA(Gln) amidotransferase subunit B: gatB (PF049_05285); aspartyl-tRNA(Asn)/glutamyl-tRNA(Gln) amidotransferase subunit C: gatC (PF049_05270).
  3'-CMP <=> Cytidine. 3'-CMP + H2O <=> Cytidine + Orthophosphate (R02370, EC 3.1.3.6). Catalysed by 5'/3'-nucleotidase: surE.
  L-Selenocystathionine <=> Selenohomocysteine. L-Selenocystathionine + H2O <=> Selenohomocysteine + Ammonia + Pyruvate (R04941, EC 4.4.1.13). Catalysed by cysteine-S-conjugate beta-lyase: metC.
  L-Selenomethionine <=> Selenomethionyl-tRNA(Met). ATP + L-Selenomethionine + tRNA(Met) <=> AMP + Diphosphate + Selenomethionyl-tRNA(Met) (R04773, EC 6.1.1.10). Catalysed by methionyl-tRNA synthetase: metG (PF049_09185).
  Guanosine 3'-phosphate <=> Guanosine. Guanosine 3'-phosphate + H2O <=> Guanosine + Orthophosphate (R02148, EC 3.1.3.6). Catalysed by 5'/3'-nucleotidase: surE.
  FADH2 <=> FAD. FADH2 + NAD+ <=> FAD + NADH + H+ (R09748, EC 1.5.1.36). Catalysed by 4-hydroxyphenylacetate 3-hydroxylase, reductase component: PF049_00520.
  Reduced riboflavin <=> Riboflavin. Reduced riboflavin + NAD+ <=> Riboflavin + NADH + H+ (R09750, EC 1.5.1.36). Catalysed by 4-hydroxyphenylacetate 3-hydroxylase, reductase component: PF049_00520.
  gamma-L-Glutamyl-L-2-aminobutyrate <=> Ophthalmate. ATP + gamma-L-Glutamyl-L-2-aminobutyrate + Glycine <=> ADP + Orthophosphate + Ophthalmate (R10994, EC 6.3.2.3). Catalysed by glutathione synthase: gshB.
  Acyl-[acyl-carrier protein] <=> Acyl phosphate. Acyl-[acyl-carrier protein] + Orthophosphate <=> Acyl phosphate + Acyl-carrier protein (R12240, EC 2.3.1.274). Catalysed by phosphate acyltransferase: plsX (PF049_11345).
  Acyl-[acyl-carrier protein] + Malonyl-[acyl-carrier protein] <=> 3-Oxoacyl-[acyl-carrier protein] + CO2 + Acyl-carrier protein (R02768, EC 2.3.1.179). Catalysed by 3-oxoacyl-[acyl-carrier-protein] synthase II: fabF.

Other genes on the map:
  petA (PF049_01625): ubiquinol-cytochrome c reductase iron-sulfur subunit [K00411; EC 7.1.1.8]
  PF049_01620: cytochrome b/b6 [K00412]
  PF049_10330: hypothetical protein [K02109]
  atpA (PF049_11450): F-type H+/Na+-transporting ATPase subunit alpha [K02111; EC 7.1.2.2, 7.2.2.1]
  atpD (PF049_11470): F-type H+/Na+-transporting ATPase subunit beta [K02112; EC 7.1.2.2, 7.2.2.1]
  ctaD (PF049_06425): cytochrome c oxidase subunit I [K02274; EC 7.1.1.9]
  mtgA (PF049_05100): peptidoglycan glycosyltransferase [K03814; EC 2.4.99.28]
  mrdA (PF049_08760): penicillin-binding protein 2 [K05515; EC 3.4.16.4]
  PF049_13365: cytochrome c family protein [K08738]

Modules complete in this genome:
  Valine/isoleucine biosynthesis, pyruvate => valine / 2-oxobutanoate => isoleucine (M00019)
  Cysteine biosynthesis, serine => cysteine (M00021)
  Shikimate pathway, phosphoenolpyruvate + erythrose-4P => chorismate (M00022)
  Tryptophan biosynthesis, chorismate => tryptophan (M00023)
  Histidine biosynthesis, PRPP => histidine (M00026)
  Ornithine biosynthesis, glutamate => ornithine (M00028)
  De novo purine biosynthesis, PRPP + glutamine => IMP (M00048)
  Adenine ribonucleotide biosynthesis, IMP => ADP,ATP (M00049)
  Guanine ribonucleotide biosynthesis, IMP => GDP,GTP (M00050)
  NADH:quinone oxidoreductase, prokaryotes (M00144)
  Succinate dehydrogenase, prokaryotes (M00149)
  Citrate cycle, first carbon oxidation, oxaloacetate => 2-oxoglutarate (M00010)
  Citrate cycle, second carbon oxidation, 2-oxoglutarate => oxaloacetate (M00011)
  Glyoxylate cycle (M00012)
  Glycolysis, core module involving three-carbon compounds (M00002)
  Gluconeogenesis, oxaloacetate => fructose-6P (M00003)
  Pentose phosphate pathway, non-oxidative phase, fructose-6P => ribose-5P (M00007)
  Entner-Doudoroff pathway, glucose-6P => glyceraldehyde-3P + pyruvate (M00008)
  Proline biosynthesis, glutamate => proline (M00015)
  Lysine biosynthesis, succinyl-DAP pathway, aspartate => lysine (M00016)
  Coenzyme A biosynthesis, pantothenate => CoA (M00120)
  Biotin biosynthesis, pimeloyl-ACP/CoA => biotin (M00123)
  Cytochrome bc1 complex respiratory unit (M00151)
  Cytochrome c oxidase, prokaryotes (M00155)
  Isoleucine biosynthesis, threonine => 2-oxobutanoate => isoleucine (M00570)
  F-type ATPase, prokaryotes and chloroplasts (M00157)
  Leucine biosynthesis, 2-oxoisovalerate => 2-oxoisocaproate (M00432)
  Fatty acid biosynthesis, elongation (M00083)
  CAM (Crassulacean acid metabolism), dark (M00168)
  beta-Oxidation (M00087)
  CAM (Crassulacean acid metabolism), light (M00169)
  dTDP-L-Rha biosynthesis, Glc-1P => dTDP-L-Rha (M00793)
  Lipoic acid biosynthesis, plants and bacteria, octanoyl-ACP => dihydrolipoyl-E2/H (M00881)
  Pyrimidine deoxyribonucleotide biosynthesis, UDP => dTTP (M00938)
  Proline degradation, proline => glutamate (M00970)
  UDP-GlcNAc biosynthesis, prokaryotes, Fru-6P => UDP-GlcNAc (M00909)
  UDP-MurNAc biosynthesis, Fru-6P => UDP-MurNAc (M00995)
  UDP-GlcA/GalA biosynthesis, UDP-Glc => UDP-GlcA => UDP-GalA (M00999)
  UDP-ManNAcA biosynthesis, UDP-GlcNAc => UDP-ManNAcA (M01014)
  Zeaxanthin biosynthesis, lycopene => beta-carotene => zeaxanthin (M01045)
